Lactobacillus reuteri strain 117r (Tjmoutinho/Lactobacillus): genome-scale metabolic model of Limosilactobacillus reuteri
File 1598.324.xml in the GitHub repository Tjmoutinho/Lactobacillus.

The model has 1046 reactions, 1135 metabolites and 484 genes. Metabolites by compartment: cytosol 1054, extracellular 81.
The model file names no subsystems; reactions are grouped by the subsystem or pathway that their identifiers have in BiGG, VMH, KEGG or MetaCyc, so a group may be only a fragment of its pathway.

Subsystems (reactions, genes):
- Reactions with no subsystem: 278, 202
- Transport: 89, 57
- Exchange and demand reactions: 82, 0
- Purine metabolism: 58, 45
- Pyrimidine metabolism: 50, 36
- Porphyrin and chlorophyll metabolism: 22, 12
- Glycolysis / Gluconeogenesis: 19, 30
- Fatty acid biosynthesis: 18, 6
- Arginine and proline metabolism: 16, 11
- Galactose metabolism: 15, 10
- Pentose phosphate pathway: 15, 18
- Fatty acid elongation: 13, 2
- Glycine, serine and threonine metabolism: 12, 14
- Nicotinate and nicotinamide metabolism: 12, 10
- Amino sugar and nucleotide sugar metabolism: 12, 14
- Pantothenate and CoA biosynthesis: 11, 7
- Cysteine and methionine metabolism: 11, 14
- Folate biosynthesis: 10, 7
- Pentose and glucuronate interconversions: 10, 14
- Ubiquinone and other terpenoid-quinone biosynthesis: 10, 5
- Propanoate metabolism: 9, 15
- Alanine, aspartate and glutamate metabolism: 9, 9
- Glycerophospholipid metabolism: 9, 6
- One carbon pool by folate: 9, 6
- Terpenoid backbone biosynthesis: 9, 8
- Thiamine metabolism: 8, 8
- Phenylalanine, tyrosine and tryptophan biosynthesis: 8, 6
- Peptidoglycan biosynthesis: 7, 4
- Lysine biosynthesis: 7, 4
- Fructose and mannose metabolism: 7, 7
- Pyruvate metabolism: 7, 14
- Naphthalene degradation: 7, 5
- Starch and sucrose metabolism: 6, 5
- Primary bile acid biosynthesis: 6, 3
- Anthocyanin biosynthesis: 6, 1
- Valine, leucine and isoleucine degradation: 6, 2
- Phenylalanine metabolism: 5, 4
- Streptomycin biosynthesis: 5, 6
- Glutathione metabolism: 4, 5
- Benzoate degradation: 4, 4
- Phenylpropanoid biosynthesis: 4, 1
- Atrazine degradation: 4, 3
- Geraniol degradation: 4, 2
- Retinol metabolism: 4, 5
- Histidine metabolism: 4, 4
- Limonene and pinene degradation: 3, 2
- Methane metabolism: 3, 4
- alpha-Linolenic acid metabolism: 3, 1
- Inositol phosphate metabolism: 3, 2
- Fatty Acid Degradation: 3, 6
- Butanoate metabolism: 3, 2
- Polycyclic aromatic hydrocarbon degradation: 3, 2
- Lysine degradation: 3, 3
- Drug metabolism - cytochrome P450: 3, 4
- Glyoxylate and dicarboxylate metabolism: 3, 3
- Tryptophan metabolism: 3, 2
- Xylene degradation: 3, 2
- Glycerolipid metabolism: 3, 6
- D-Glutamine and D-glutamate metabolism: 3, 3
- Sphingolipid metabolism: 2, 1
- Citrate cycle (TCA cycle): 2, 2
- Vitamin B6 metabolism: 2, 1
- Ascorbate and aldarate metabolism: 2, 2
- Taurine and hypotaurine metabolism: 2, 3
- Steroid biosynthesis: 2, 1
- Riboflavin metabolism: 2, 1
- Carbon fixation in photosynthetic organisms: 2, 2
- Aminobenzoate degradation: 2, 2
- Ether lipid metabolism: 2, 1
- Tyrosine metabolism: 2, 5
- superpathway of chorismate metabolism: 2, 1
- Chloroalkane and chloroalkene degradation: 2, 4
- adenosylcobalamin biosynthesis II (aerobic): 2, 1
- D-Alanine metabolism: 2, 2
- Carotenoid biosynthesis: 2, 2
- Glycosphingolipid biosynthesis - ganglio series: 2, 2
- Zeatin biosynthesis: 2, 1
- Drug metabolism - other enzymes: 2, 2
- Biosynthesis of siderophore group nonribosomal peptides: 1, 1
- S-adenosyl-L-methionine cycle I: 1, 1
- Ethylbenzene degradation: 1, 1
- (aminomethyl)phosphonate degradation: 1, 1
- Phosphonate and phosphinate metabolism: 1, 1
- pyruvate fermentation to opines: 1, 1
- L-proline biosynthesis II (from arginine): 1, 1
- fructan biosynthesis: 1, 1
- glycerol degradation I: 1, 1
- citrate lyase activation: 1, 1
- Clavulanic acid biosynthesis: 1, 2
- acetyl-CoA fermentation to butanoate II: 1, 2
- Synthesis and degradation of ketone bodies: 1, 1
- 1,3-propanediol biosynthesis (engineered): 1, 1
- Lipoic acid metabolism: 1, 1
- succinoglycan biosynthesis: 1, 1
- DDT degradation: 1, 1
- Flavone and flavonol biosynthesis: 1, 1
- rubber biosynthesis: 1, 1
- beta-Alanine metabolism: 1, 1
- Nitrogen metabolism: 1, 1
- sophoraflavanone G biosynthesis: 1, 1
- heterolactic fermentation: 1, 1
- ATP biosynthesis: 1, 4
- Dioxin degradation: 1, 1
- Lipopolysaccharide biosynthesis: 1, 1
- superpathway of methylglyoxal degradation: 1, 4
- aerobic respiration I (cytochrome c): 1, 1
- dibenzothiophene desulfurization: 1, 1
- lactose degradation II: 1, 1
- Toluene degradation: 1, 1
- Cyanoamino acid metabolism: 1, 1
- Metabolism of xenobiotics by cytochrome P450: 1, 4
- L-methionine salvage from L-homocysteine: 1, 1
- L-lysine biosynthesis V: 1, 1
- Sesquiterpenoid and triterpenoid biosynthesis: 1, 1
- Styrene degradation: 1, 1
- C5-Branched dibasic acid metabolism: 1, 1
- sedoheptulose bisphosphate bypass: 1, 2
- pentose phosphate pathway (oxidative branch) I: 1, 1
- 2'-deoxymugineic acid phytosiderophore biosynthesis: 1, 1
- superpathway of pentose and pentitol degradation: 1, 1
- poly(ribitol phosphate) wall teichoic acid biosynthesis I (B. subtilis): 1, 0
- enterobacterial common antigen biosynthesis: 1, 0
- L-isoleucine degradation I: 1, 0

Biomass reaction GramPositiveBiomass auto biomass: 41.2914 ATP + 0.00793966 NAD + 0.00793966 NADP + 0.00793966 CoA + 0.00793966 FAD + 0.00793966 Pyridoxal phosphate + 0.00793966 S-Adenosyl-L-methionine + 0.261005 L-Glutamate + 0.00793966 Heme + 0.00793966 Mn2+ + 0.409331 Glycine + 0.00793966 Zn2+ + 0.267561 L-Alanine + 0.0424026 GTP + 0.323695 L-Lysine + 0.148326 L-Aspartate + 0.00793966 GSH + 0.00793966 Sulfate + 0.193398 L-Arginine + 0.0261242 CTP + 0.261005 L-Glutamine + 0.216753 L-Serine + 0.00793966 TPP + 0.00793966 Cu2+ + 0.113498 L-Methionine + 0.0282247 UTP + 0.00793966 Ca2+ + 0.0544956 L-Tryptophan + 0.176189 L-Phenylalanine + 41.257 H+ + 0.11104 L-Tyrosine + 0.056954 L-Cysteine + 0.00793966 Tetrahydrofolate + 0.00793966 Cl- + 0.34746 L-Leucine + 0.0165856 dATP + 0.00793966 Putrescine + 0.0819482 L-Histidine + 0.161028 L-Proline + 0.148326 L-Asparagine + 0.00793966 Co2+ + 0.307716 L-Valine + 0.186842 L-Threonine + 0.00793966 Calomide + 0.00793966 10-Formyltetrahydrofolate + 0.00793966 K+ + 0.00793966 Riboflavin + 0.0102911 dGTP + 0.00793966 Mg + 0.00793966 Spermidine + 0.270429 L-Isoleucine + 0.00793966 5-Methyltetrahydrofolate + 0.0102911 dCTP + 0.0165856 TTP + 0.00793966 Siroheme + 0.00180606 Bactoprenyl diphosphate + 0.00793966 Fe2+ + 0.00793966 fe3 + 0.00180606 tcam + 0.00793966 ACP + 0.00793966 2-Demethylmenaquinone 8 + 0.00793966 Menaquinone 8 + 0.00858713 phosphatidylethanolamine dioctadecanoyl + 0.00858713 Phosphatidylglycerol dioctadecanoyl + 0.00793966 Ubiquinone-8 + 0.00180606 Peptidoglycan polymer (n subunits) + 0.00180606 glycerol teichoic acid (n=45), linked, unsubstituted + 0.00180606 glycerol teichoic acid (n=45), linked, D-ala substituted + 0.00180606 glycerol teichoic acid (n=45), linked, glucose substituted + 0.00858713 Diisoheptadecanoylphosphatidylethanolamine + 0.00858713 Dianteisoheptadecanoylphosphatidylethanolamine + 0.00858713 Diisoheptadecanoylphosphatidylglycerol + 0.00858713 Dianteisoheptadecanoylphosphatidylglycerol + 0.00180606 Stearoyllipoteichoic acid (n=24), linked, unsubstituted + 0.00180606 Isoheptadecanoyllipoteichoic acid (n=24), linked, unsubstituted + 0.00180606 Anteisoheptadecanoyllipoteichoic acid (n=24), linked, unsubstituted + 0.00180606 Stearoyllipoteichoic acid (n=24), linked, glucose substituted + 0.00180606 Isoheptadecanoyllipoteichoic acid (n=24), linked, glucose substituted + 0.00180606 Anteisoheptadecanoyllipoteichoic acid (n=24), linked, glucose substituted + 0.00180606 Stearoyllipoteichoic acid (n=24), linked, N-acetyl-D-glucosamine + 0.00180606 Isoheptadecanoyllipoteichoic acid (n=24), linked, N-acetyl-D-glucosamine + 0.00180606 Anteisoheptadecanoyllipoteichoic acid (n=24), linked, N-acetyl-D-glucosamine + 0.00180606 Stearoyllipoteichoic acid (n=24), linked, D-alanine substituted + 0.00180606 Isoheptadecanoyllipoteichoic acid (n=24), linked, D-alanine substituted + 0.00180606 Anteisoheptadecanoyllipoteichoic acid (n=24), linked, D-alanine substituted + 0.00858713 Stearoylcardiolipin (B. subtilis) + 0.00858713 Isoheptadecanoylcardiolipin (B. subtilis) + 0.00858713 Anteisoheptadecanoylcardiolipin (B. subtilis) + Protein biosynthesis + DNA replication + RNA transcription => 45.354 H2O + 41.257 ADP + 41.2491 Phosphate + 0.1849 PPi + 0.00793966 Dimethylbenzimidazole + 0.00793966 Cobinamide + Biomass + 0.00793966 apo-ACP + 0.00722423 Peptidoglycan polymer (n-1 subunits)